AGORA2 Staphylococcus aureus M1060: Butanoate metabolism
Organism: Staphylococcus aureus M1060
5 reactions and 6 genes.

- (S)-2-Acetolactate + proton -> (R)-Acetoin + Carbon dioxide in the cytosol. acetolactate decarboxylase (EC 4.1.1.5), encoded by I891_RS06950 or I891_RS05025. MetaNetX MNXR79588.
- (R)-Acetoin + Coenzyme A + Nicotinamide adenine dinucleotide <-> Acetaldehyde + Acetyl-CoA + proton + Nicotinamide adenine dinucleotide - reduced in the cytosol. acetoin dehydrogenase complex (EC 2.3.1.190), no gene assigned. MetaNetX MNXR9077.
- R R 2 3 Butanediol + Nicotinamide adenine dinucleotide <-> (R)-Acetoin + proton + Nicotinamide adenine dinucleotide - reduced in the cytosol. R R butanediol dehydrogenase (EC 1.1.1.4), encoded by I891_RS08050 or I891_RS17925. MetaNetX MNXR79587.
- crotonoyl-CoA(4-) + proton + Nicotinamide adenine dinucleotide - reduced <-> Butanoyl-CoA + Nicotinamide adenine dinucleotide in the cytosol. acyl-CoA dehydrogenase (butanoyl-CoA) (EC 1.3.8.1), encoded by I891_RS05395 or I891_RS08290. MetaNetX MNXR410.
- proton + trans-Hex-2-enoyl-CoA + Nicotinamide adenine dinucleotide - reduced <-> Hexanoyl-CoA (n-C6:0CoA) + Nicotinamide adenine dinucleotide in the cytosol. acyl-CoA dehydrogenase (hexanoyl-CoA) (EC 1.3.8.1), encoded by I891_RS08290 or I891_RS05395. MetaNetX MNXR413.

Genes: I891_RS06950, I891_RS05025, I891_RS05395, I891_RS08290, I891_RS08050, I891_RS17925